Folate Biosynthesis in Sinorhizobium meliloti 1021
Subsystem of iHZ565 (MEWorkbench/biocomponents), a genome-scale metabolic model of Sinorhizobium meliloti 1021. It holds 6 reactions and 6 genes.

1. GTP cyclohydrolase I, EC 3.5.4.16
   GTP + H2O -> 2-Amino-4-hydroxy-6-(erythro-1,2,3-trihydroxypropyl)dihydropteridine triphosphate + Formate + H+  (cytosol)
   Genes: SMc01005

2. Dihydroneopterin dephosphorylase, EC 3.1.3.1
   2-Amino-4-hydroxy-6-(erythro-1,2,3-trihydroxypropyl)dihydropteridine triphosphate + 2 H2O -> Dihydroneopterin + H+ + Diphosphate + Phosphate  (cytosol)
   Genes: SMc03243

3. dihydroneopterin aldolase, EC 4.1.2.25
   Dihydroneopterin -> 6-hydroxymethyl dihydropterin + Glycolaldehyde  (cytosol)
   Genes: SMc00463

4. 6-hydroxymethyl-dihydropterin pyrophosphokinase, EC 2.7.6.3
   6-hydroxymethyl dihydropterin + ATP -> 6-hydroxymethyl-dihydropterin pyrophosphate + AMP + H+  (cytosol)
   Genes: SMc00465

5. dihydropteroate synthase, EC 2.5.1.15
   4-Aminobenzoate + 6-hydroxymethyl-dihydropterin pyrophosphate -> Dihydropteroate + Diphosphate  (cytosol)
   Genes: SMc00462

6. dihydrofolate synthase, EC 6.3.2.12
   ATP + Dihydropteroate + L-Glutamate -> ADP + 7,8-Dihydrofolate + H+ + Phosphate  (cytosol)
   Genes: SMc02763